Biosynthesis of nucleotide sugars - Andreesenella formicacetica
KEGG pathway cfm01250
Organism: Andreesenella formicacetica (Prokaryotes > Bacteria > Clostridia > Andreesenella)
The steps and any description are KEGG's general ones. This genome's genes are matched to them by orthology.
Class: Pathway map

UDP-MurNAc biosynthesis, Fru-6P => UDP-MurNAc (module M00995, complete in this genome)
1. D-Fructose 6-phosphate => D-Glucosamine 6-phosphate. L-Glutamine + D-Fructose 6-phosphate <=> L-Glutamate + D-Glucosamine 6-phosphate (R00768, EC 2.6.1.16). Catalysed by glutamine---fructose-6-phosphate transaminase (isomerizing): BJL90_02950.
2. D-Glucosamine 6-phosphate => alpha-D-Glucosamine 1-phosphate. alpha-D-Glucosamine 1-phosphate <=> D-Glucosamine 6-phosphate (R02060, EC 5.4.2.10). Catalysed by phosphoglucosamine mutase: BJL90_02955.
3. alpha-D-Glucosamine 1-phosphate => N-Acetyl-alpha-D-glucosamine 1-phosphate. Acetyl-CoA + alpha-D-Glucosamine 1-phosphate <=> CoA + N-Acetyl-alpha-D-glucosamine 1-phosphate (R05332, EC 2.3.1.157). Catalysed by bifunctional UDP-N-acetylglucosamine pyrophosphorylase / glucosamine-1-phosphate N-acetyltransferase: BJL90_06090.
4. N-Acetyl-alpha-D-glucosamine 1-phosphate => UDP-N-acetyl-alpha-D-glucosamine. UTP + N-Acetyl-alpha-D-glucosamine 1-phosphate <=> Diphosphate + UDP-N-acetyl-alpha-D-glucosamine (R00416, EC 2.7.7.23). Catalysed by bifunctional UDP-N-acetylglucosamine pyrophosphorylase / glucosamine-1-phosphate N-acetyltransferase: BJL90_06090.
5. UDP-N-acetyl-alpha-D-glucosamine => UDP-N-acetyl-3-(1-carboxyvinyl)-D-glucosamine. Phosphoenolpyruvate + UDP-N-acetyl-alpha-D-glucosamine <=> UDP-N-acetyl-3-(1-carboxyvinyl)-D-glucosamine + Orthophosphate (R00660, EC 2.5.1.7). Catalysed by UDP-N-acetylglucosamine 1-carboxyvinyltransferase: BJL90_05090, BJL90_06590, BJL90_17160.
6. UDP-N-acetyl-3-(1-carboxyvinyl)-D-glucosamine => UDP-N-acetylmuramate. UDP-N-acetylmuramate + NAD+ <=> UDP-N-acetyl-3-(1-carboxyvinyl)-D-glucosamine + NADH + H+ (R03191, EC 1.3.1.98). Catalysed by UDP-N-acetylmuramate dehydrogenase: BJL90_01720. Alternatively: UDP-N-acetylmuramate + NADP+ <=> UDP-N-acetyl-3-(1-carboxyvinyl)-D-glucosamine + NADPH + H+ (R03192, EC 1.3.1.98). Catalysed by UDP-N-acetylmuramate dehydrogenase: BJL90_01720.

dTDP-L-Rha biosynthesis, Glc-1P => dTDP-L-Rha (module M00793, complete in this genome)
1. D-Glucose 1-phosphate => dTDP-glucose. dTTP + D-Glucose 1-phosphate <=> Diphosphate + dTDP-glucose (R02328, EC 2.7.7.24). Catalysed by glucose-1-phosphate thymidylyltransferase: BJL90_06240, BJL90_14640.
2. dTDP-glucose => dTDP-4-oxo-6-deoxy-D-glucose. dTDP-glucose <=> dTDP-4-oxo-6-deoxy-D-glucose + H2O (R06513, EC 4.2.1.46). Catalysed by dTDP-glucose 4,6-dehydratase: BJL90_06250, BJL90_14645.
3. dTDP-4-oxo-6-deoxy-D-glucose <=> dTDP-4-dehydro-beta-L-rhamnose (R06514, EC 5.1.3.13). Catalysed by dTDP-4-dehydrorhamnose 3,5-epimerase: BJL90_06245, BJL90_14650.
4. dTDP-4-dehydro-beta-L-rhamnose => dTDP-L-rhamnose. dTDP-L-rhamnose + NADP+ <=> dTDP-4-dehydro-beta-L-rhamnose + NADPH + H+ (R02777, EC 1.1.1.133). Catalysed by dTDP-4-dehydrorhamnose reductase: BJL90_06300, BJL90_14615.

UDP-Glc biosynthesis, Glc => UDP-Glc (module M00549, complete in this genome)
1. alpha-D-Glucose => alpha-D-Glucose 6-phosphate. ATP + alpha-D-Glucose <=> ADP + alpha-D-Glucose 6-phosphate (R01786, EC 2.7.1.2). Catalysed by glucokinase: BJL90_08905.
2. alpha-D-Glucose 6-phosphate => D-Glucose 1-phosphate. D-Glucose 1-phosphate <=> alpha-D-Glucose 6-phosphate (R00959, EC 5.4.2.2). Catalysed by phosphoglucomutase: BJL90_06815.
3. D-Glucose 1-phosphate => UDP-glucose. UTP + D-Glucose 1-phosphate <=> Diphosphate + UDP-glucose (R00289, EC 2.7.7.9). Catalysed by UTP--glucose-1-phosphate uridylyltransferase: BJL90_06325, BJL90_06725.

CMP-Leg5Ac7Ac biosynthesis, UDP-BacNAc4NAc => CMP-Leg5Ac7Ac (module M01011, complete in this genome)
1. UDP-N,N'-diacetylbacillosamine => 2,4-Diacetamido-2,4,6-trideoxy-D-mannopyranose. UDP-N,N'-diacetylbacillosamine + H2O <=> UDP + 2,4-Diacetamido-2,4,6-trideoxy-D-mannopyranose (R10187, EC 3.2.1.184). Catalysed by GDP/UDP-N,N'-diacetylbacillosamine 2-epimerase (hydrolysing): BJL90_06970, BJL90_21235.
2. 2,4-Diacetamido-2,4,6-trideoxy-D-mannopyranose => N,N'-Diacetyllegionaminate. 2,4-Diacetamido-2,4,6-trideoxy-D-mannopyranose + Phosphoenolpyruvate + H2O <=> N,N'-Diacetyllegionaminate + Orthophosphate (R10304, EC 2.5.1.101). Catalysed by N,N'-diacetyllegionaminate synthase: BJL90_06975.
3. N,N'-Diacetyllegionaminate => CMP-N,N'-diacetyllegionaminate. CTP + N,N'-Diacetyllegionaminate <=> CMP-N,N'-diacetyllegionaminate + Diphosphate (R10182, EC 2.7.7.82). Catalysed by CMP-N,N'-diacetyllegionaminic acid synthase: BJL90_21210.

UDP-GlcA/GalA biosynthesis, UDP-Glc => UDP-GlcA => UDP-GalA (module M00999, complete in this genome)
1. UDP-glucose => UDP-glucuronate. UDP-glucose + H2O + 2 NAD+ <=> UDP-glucuronate + 2 NADH + 2 H+ (R00286, EC 1.1.1.22). Catalysed by UDPglucose 6-dehydrogenase: BJL90_06715.
2. UDP-glucuronate <=> UDP-D-galacturonate (R01385, EC 5.1.3.6). Catalysed by UDP-glucuronate 4-epimerase: BJL90_06710.

GDP-D-Rha4N biosynthesis, Fru-6P => GDP-D-Rha4N (module M01006, partly present)
1. D-Fructose 6-phosphate <=> D-Mannose 6-phosphate. Reaction R00772. No gene is listed for this step.
2. D-Mannose 6-phosphate <=> D-Mannose 1-phosphate (R01818, EC 5.4.2.8). Catalysed by mannose-1-phosphate guanylyltransferase / phosphomannomutase: BJL90_08250.
3. D-Mannose 1-phosphate => GDP-mannose. GTP + D-Mannose 1-phosphate <=> Diphosphate + GDP-mannose (R00885, EC 2.7.7.13). Catalysed by mannose-1-phosphate guanylyltransferase / phosphomannomutase: BJL90_08250.
4. GDP-mannose => GDP-4-dehydro-6-deoxy-D-mannose. Reaction R00888. No gene is listed for this step.
5. GDP-4-dehydro-6-deoxy-D-mannose => GDP-4-amino-4,6-dideoxy-alpha-D-mannose. GDP-4-amino-4,6-dideoxy-alpha-D-mannose + 2-Oxoglutarate <=> GDP-4-dehydro-6-deoxy-D-mannose + L-Glutamate (R10460, EC 2.6.1.102). Catalysed by perosamine synthetase: BJL90_06925, BJL90_07045, BJL90_21240.

CMP-Pse5Ac7Ac biosynthesis, UDP-GlcNAc => CMP-Pse5Ac7Ac (module M01007, partly present)
1. UDP-N-acetyl-alpha-D-glucosamine => UDP-2-acetamido-2,6-dideoxy-beta-L-arabino-hexos-4-ulose. UDP-N-acetyl-alpha-D-glucosamine <=> UDP-2-acetamido-2,6-dideoxy-beta-L-arabino-hexos-4-ulose + H2O (R09697, EC 4.2.1.115). Catalysed by UDP-N-acetylglucosamine 4,6-dehydratase: BJL90_07005.
2. UDP-2-acetamido-2,6-dideoxy-beta-L-arabino-hexos-4-ulose => UDP-4-amino-4,6-dideoxy-N-acetyl-beta-L-altrosamine. Reaction R09825. No gene is listed for this step.
3. UDP-4-amino-4,6-dideoxy-N-acetyl-beta-L-altrosamine => UDP-2,4-bis(acetamido)-2,4,6-trideoxy-beta-L-altropyranose. Reaction R09842. No gene is listed for this step.
4. UDP-2,4-bis(acetamido)-2,4,6-trideoxy-beta-L-altropyranose => 2,4-Bis(acetamido)-2,4,6-trideoxy-beta-L-altropyranose. UDP-2,4-bis(acetamido)-2,4,6-trideoxy-beta-L-altropyranose + H2O <=> 2,4-Bis(acetamido)-2,4,6-trideoxy-beta-L-altropyranose + UDP (R09834, EC 3.6.1.57). Catalysed by UDP-2,4-diacetamido-2,4,6-trideoxy-beta-L-altropyranose hydrolase: BJL90_07040.
5. 2,4-Bis(acetamido)-2,4,6-trideoxy-beta-L-altropyranose => Pseudaminic acid. 2,4-Bis(acetamido)-2,4,6-trideoxy-beta-L-altropyranose + Phosphoenolpyruvate + H2O <=> Pseudaminic acid + Orthophosphate (R09841, EC 2.5.1.97). Catalysed by pseudaminic acid synthase: BJL90_07025.
6. Pseudaminic acid => CMP-pseudaminic acid. Reaction R09843. No gene is listed for this step.

UDP-GalNAcA biosynthesis, UDP-GlcNAc => UDP-GalNAcA (module M01036, partly present)
1. UDP-N-acetyl-alpha-D-glucosamine => UDP-N-acetyl-2-amino-2-deoxy-D-glucuronate. UDP-N-acetyl-alpha-D-glucosamine + 2 NAD+ + H2O <=> UDP-N-acetyl-2-amino-2-deoxy-D-glucuronate + 2 NADH + 2 H+ (R00421, EC 1.1.1.136). Catalysed by UDP-N-acetyl-D-glucosamine/UDP-N-acetyl-D-galactosamine dehydrogenase: BJL90_06675; UDP-N-acetyl-D-glucosamine dehydrogenase: BJL90_14620.
2. UDP-N-acetyl-2-amino-2-deoxy-D-glucuronate <=> UDP-N-acetyl-D-galactosaminuronic acid. Reaction R08706. No gene is listed for this step.
3. From the substrate of step 1: UDP-N-acetyl-alpha-D-glucosamine <=> UDP-N-acetyl-D-galactosamine. Reaction R00418. No gene is listed for this step.
4. UDP-N-acetyl-D-galactosamine => UDP-N-acetyl-D-galactosaminuronic acid. UDP-N-acetyl-D-galactosamine + 2 NAD+ + H2O <=> UDP-N-acetyl-D-galactosaminuronic acid + 2 NADH + 2 H+ (R06894, EC 1.1.1.-). Catalysed by UDP-N-acetyl-D-glucosamine/UDP-N-acetyl-D-galactosamine dehydrogenase: BJL90_06675.

Further reactions
  UDP-N-acetyl-alpha-D-glucosamine <=> UDP-N-acetyl-D-mannosamine (R00420, EC 5.1.3.14). Catalysed by UDP-N-acetylglucosamine 2-epimerase (non-hydrolysing): BJL90_06515.
  UDP-glucose <=> UDP-alpha-D-galactose (R00291, EC 5.1.3.2). Catalysed by UDP-glucose 4-epimerase: BJL90_20325.
  D-Glucose 1-phosphate => ADP-glucose. ATP + D-Glucose 1-phosphate <=> Diphosphate + ADP-glucose (R00948, EC 2.7.7.27). Catalysed by glucose-1-phosphate adenylyltransferase: BJL90_02320, BJL90_02325.
  alpha-D-Glucose 6-phosphate <=> D-Fructose 6-phosphate (R13199, EC 5.3.1.9). Catalysed by glucose-6-phosphate isomerase: BJL90_09920.
  D-Fructose => D-Fructose 6-phosphate. ATP + D-Fructose <=> ADP + D-Fructose 6-phosphate (R00760, EC 2.7.1.4). Catalysed by fructokinase: BJL90_00110.

Modules complete in this genome
  UDP-Glc biosynthesis, Glc => UDP-Glc (M00549)
  dTDP-L-Rha biosynthesis, Glc-1P => dTDP-L-Rha (M00793)
  UDP-GlcNAc biosynthesis, prokaryotes, Fru-6P => UDP-GlcNAc (M00909)
  UDP-MurNAc biosynthesis, Fru-6P => UDP-MurNAc (M00995)
  UDP-GlcA/GalA biosynthesis, UDP-Glc => UDP-GlcA => UDP-GalA (M00999)
  CMP-Leg5Ac7Ac biosynthesis, UDP-BacNAc4NAc => CMP-Leg5Ac7Ac (M01011)
